# D-Amino acid metabolism - Novosphingobium sp. Gsoil 351
KEGG pathway nog00470
Organism: Novosphingobium sp. Gsoil 351 (Prokaryotes > Bacteria > Alphaproteobacteria > Novosphingobium)
Derived from the reference map by orthology, which does not show that the pathway is active here.
Only part of this genome's gene assignments is listed here.
Class: Metabolism > Metabolism of other amino acids

Reactions
D-Arginine => 5-Guanidino-2-oxopentanoate. D-Arginine + Acceptor + H2O <=> 5-Guanidino-2-oxopentanoate + Ammonia + Reduced acceptor (R11018, EC 1.4.99.6). Catalysed by D-arginine dehydrogenase: GKE62_13015.
L-Alanine <=> D-Alanine (R00401, EC 5.1.1.1). Catalysed by alanine racemase: GKE62_00910.
D-Alanine => D-Alanyl-D-alanine. ATP + 2 D-Alanine <=> ADP + Orthophosphate + D-Alanyl-D-alanine (R01150, EC 6.3.2.4). Catalysed by D-alanine-D-alanine ligase: GKE62_14480.
L-Aspartate <=> D-Aspartate (R00491, EC 5.1.1.13). Catalysed by aspartate racemase: GKE62_02090.
D-Glutamine => D-Glutamate. D-Glutamine + H2O <=> D-Glutamate + Ammonia (R01579, EC 3.5.1.2). Catalysed by glutaminase: GKE62_02805; phosphoribosylformylglycinamidine synthase subunit PurQ / glutaminase: purQ (GKE62_03090).
D-Glutamate => UDP-N-acetylmuramoyl-L-alanyl-D-glutamate. ATP + UDP-N-acetylmuramoyl-L-alanine + D-Glutamate <=> ADP + Orthophosphate + UDP-N-acetylmuramoyl-L-alanyl-D-glutamate (R02783, EC 6.3.2.9). Catalysed by UDP-N-acetylmuramoylalanine--D-glutamate ligase: murD (GKE62_14455).
D-Glutamate => N-Acetyl-D-glutamate. D-Glutamate + Acetyl-CoA <=> N-Acetyl-D-glutamate + CoA (R13096, EC 2.3.1.-). Catalysed by D-glutamate N-acetyltransferase: GKE62_14890.
N-Acetyl-D-glutamate <=> N-Acetyl-L-glutamate (R13097, EC 5.1.1.25). Catalysed by L-Ala-D/L-Glu epimerase / N-acetyl-D-glutamate racemase: GKE62_13900, GKE62_14895.
L-Glutamate <=> D-Glutamate (R00260, EC 5.1.1.3). Catalysed by glutamate racemase: murI (GKE62_16885).
LL-2,6-Diaminoheptanedioate <=> meso-2,6-Diaminoheptanedioate (R02735, EC 5.1.1.7). Catalysed by diaminopimelate epimerase: GKE62_17355.
meso-2,6-Diaminoheptanedioate => L-Lysine. meso-2,6-Diaminoheptanedioate <=> L-Lysine + CO2 (R00451, EC 4.1.1.20). Catalysed by diaminopimelate decarboxylase: GKE62_00170, lysA (GKE62_07455).
